One subsystem of Path2Models BMID000000140742, a genome-scale metabolic model of Chlamydophila psittaci (strain ATCC VR-125 / 6BC): 2 reactions and 7 genes.
The model assigns no subsystems; reactions are grouped by the KEGG pathway of their KEGG reaction, so a group may be only a fragment of its pathway. Arrows are two-way because the pipeline did not curate directions.

- a 1,2-diacylglycerol-3-phosphate + CoA <=> 1-acyl-sn-glycerol 3-phosphate + acyl-CoA in the intracellular. acyl-CoA:1-acyl-sn-glycerol-3-phosphate 2-O-acyltransferase (EC 2.3.1.51), encoded by CPSIT_0195 or CPSIT_0894 or MetaCyc_GC1A_1089_MONOMER.
- CoA + 1-acyl-sn-glycerol 3-phosphate <=> acyl-CoA + sn-glycerol 3-phosphate(2-) in the intracellular. acyl-CoA:sn-glycerol-3-phosphate 1-O-acyltransferase (EC 2.3.1.15), encoded by CPSIT_0857 or CPSIT_0861 or MetaCyc_GC1A_419_MONOMER or MetaCyc_GC1A_276_MONOMER.

Subsystem: Glycerolipid metabolism